# Starch and sucrose metabolism - Salmonella enterica subsp. enterica serovar Bovismorbificans
KEGG pathway senb00500
Organism: Salmonella enterica subsp. enterica serovar Bovismorbificans (Prokaryotes > Bacteria > Enterobacteria > Salmonella)
The steps and any description are KEGG's general ones. This genome's genes are matched to them by orthology.
Class: Metabolism > Carbohydrate metabolism

## Trehalose biosynthesis, D-glucose-1P => trehalose (module M00565, complete in this genome)
Step 1: D-Glucose 1-phosphate => ADP-glucose. ATP + D-Glucose 1-phosphate <=> Diphosphate + ADP-glucose (R00948, EC 2.7.7.27). Catalysed by glucose-1-phosphate adenylyltransferase: glgC (BN855_36090).
Step 2: ADP-glucose => Amylose. ADP-glucose + Amylose <=> ADP + Amylose (R02421, EC 2.4.1.21). Catalysed by starch synthase: glgA (BN855_36080).
Step 3: Amylose <=> Starch (R02110, EC 2.4.1.18). Catalysed by 1,4-alpha-glucan branching enzyme: glgB (BN855_36110).
Step 4: Starch => Maltodextrin. Starch + n H2O <=> (n+1) Maltodextrin (R11261, EC 3.2.1.68). Catalysed by isoamylase: BN855_16030.
Step 5: Maltodextrin <=> 1-alpha-D-[(1->4)-alpha-D-Glucosyl](n-1)-alpha-D-glucopyranoside (R01824, EC 5.4.99.15). Catalysed by (1->4)-alpha-D-glucan 1-alpha-D-glucosylmutase: treY (BN855_16040).
Step 6: 1-alpha-D-[(1->4)-alpha-D-Glucosyl](n-1)-alpha-D-glucopyranoside => alpha,alpha-Trehalose. 1-alpha-D-[(1->4)-alpha-D-Glucosyl](n-1)-alpha-D-glucopyranoside + H2O <=> alpha,alpha-Trehalose + Maltodextrin (R11256, EC 3.2.1.141). Catalysed by maltooligosyltrehalose trehalohydrolase: BN855_16050.

## Glycogen degradation, glycogen => glucose-6P (module M00855, complete in this genome)
Step 1: Starch => D-Glucose 1-phosphate. Starch + Orthophosphate <=> Amylose + D-Glucose 1-phosphate (R02111, EC 2.4.1.1). Catalysed by glycogen phosphorylase: BN855_35940, BN855_36070; 4-alpha-glucanotransferase: malQ (BN855_35930); glycogen debranching enzyme: glgX (BN855_36100).
Step 2: D-Glucose 1-phosphate <=> D-Glucose 6-phosphate (R08639, EC 5.4.2.2). Catalysed by phosphoglucomutase: pgm (BN855_6850).

## Further reactions
* D-Glucose 1-phosphate => UDP-glucose. UTP + D-Glucose 1-phosphate <=> Diphosphate + UDP-glucose (R00289, EC 2.7.7.9). Catalysed by UTP--glucose-1-phosphate uridylyltransferase: galU (BN855_18060), galF (BN855_21870).
* D-Glucose 1-phosphate => CDP-glucose. CTP + D-Glucose 1-phosphate <=> Diphosphate + CDP-glucose (R00956, EC 2.7.7.33). Catalysed by glucose-1-phosphate cytidylyltransferase: rfbF (BN855_21810).
* D-Glucose => D-Glucose 6-phosphate. ATP + D-Glucose <=> ADP + D-Glucose 6-phosphate (R00299, EC 2.7.1.2). Catalysed by glucokinase: glk (BN855_24920).
* alpha,alpha-Trehalose => D-Glucose. alpha,alpha-Trehalose + H2O <=> 2 D-Glucose (R00010, EC 3.2.1.28). Catalysed by alpha,alpha-trehalase: BN855_18530, treF (BN855_36810).
* D-Glucose 6-phosphate <=> D-Fructose 6-phosphate (R00771, EC 5.3.1.9). Catalysed by glucose-6-phosphate isomerase: pgi (BN855_42890).
* UDP-glucose + D-Glucose 6-phosphate => alpha,alpha'-Trehalose 6-phosphate. UDP-glucose + alpha-D-Glucose 6-phosphate <=> UDP + alpha,alpha'-Trehalose 6-phosphate (R02737, EC 2.4.1.15). Catalysed by trehalose 6-phosphate synthase: otsA (BN855_20150).
* alpha,alpha'-Trehalose 6-phosphate => D-Glucose + D-Glucose 6-phosphate. H2O + alpha,alpha'-Trehalose 6-phosphate <=> D-Glucose + D-Glucose 6-phosphate (R00837, EC 3.2.1.93). Catalysed by trehalose-6-phosphate hydrolase: BN855_45290.
* alpha,alpha'-Trehalose 6-phosphate => alpha,alpha-Trehalose. alpha,alpha'-Trehalose 6-phosphate + H2O <=> alpha,alpha-Trehalose + Orthophosphate (R02778, EC 3.1.3.12). Catalysed by trehalose 6-phosphate phosphatase: BN855_20160.
* alpha,alpha-Trehalose => alpha,alpha'-Trehalose 6-phosphate. alpha,alpha-Trehalose + Protein N(pi)-phospho-L-histidine <=> alpha,alpha'-Trehalose 6-phosphate + Protein histidine (R02780, EC 2.7.1.201). Catalysed by sugar PTS system EIIA component: crr (BN855_25180); trehalose PTS system EIIBC or EIIBCA component: treB (BN855_45300).
* Cellobiose => D-Glucose. Cellobiose + H2O <=> 2 D-Glucose (R00306, EC 3.2.1.21). Catalysed by beta-glucosidase: BN855_22560.
* Cellobiose => 6-Phospho-beta-D-glucosyl-(1,4)-D-glucose. Protein N(pi)-phospho-L-histidine + Cellobiose <=> Protein histidine + 6-Phospho-beta-D-glucosyl-(1,4)-D-glucose (R11172, EC 2.7.1.205). Catalysed by cellobiose PTS system EIIA component: celC (BN855_13510); cellobiose PTS system EIIB component: celA (BN855_13490); cellobiose PTS system EIIC component: celB (BN855_13500).
* 6-Phospho-beta-D-glucosyl-(1,4)-D-glucose => D-Glucose 6-phosphate + D-Glucose. 6-Phospho-beta-D-glucosyl-(1,4)-D-glucose + H2O <=> D-Glucose + D-Glucose 6-phosphate (R00839, EC 3.2.1.86). Catalysed by 6-phospho-beta-glucosidase: celF (BN855_13530); 6-phospho-beta-glucosidase: BN855_31180, BN855_38670.
* Cellodextrin => Cellobiose + D-Glucose. Cellodextrin + (n-2) H2O <=> (n-2) D-Glucose + Cellobiose (R02887, EC 3.2.1.21). Catalysed by beta-glucosidase: BN855_22560.
* Starch <=> Dextrin + Maltose (R02112, EC 3.2.1.1). Catalysed by alpha-amylase: BN855_20470, BN855_37510.
* Maltose => D-Glucose. Maltose + H2O <=> 2 D-Glucose (R00028, EC 3.2.1.20). Catalysed by alpha-glucosidase: malZ (BN855_3980).
* Maltose => Maltose 6'-phosphate. Protein N(pi)-phospho-L-histidine + Maltose <=> Protein histidine + Maltose 6'-phosphate (R04111, EC 2.7.1.208). Catalysed by sugar PTS system EIIA component: crr.
* Maltose => D-Glucose + Amylose. Amylose + n D-Glucose <=> n Maltose (R05196, EC 2.4.1.25). Catalysed by 4-alpha-glucanotransferase: malQ.
* Maltodextrin => Maltose. Maltodextrin + H2O <=> Maltose (R11262, EC 3.2.1.1). Catalysed by alpha-amylase: BN855_20470, BN855_37510.
* Sucrose => D-Glucose + D-Fructose. Sucrose + H2O <=> D-Fructose + D-Glucose (R00801, EC 3.2.1.20). Catalysed by alpha-glucosidase: malZ.
* D-Fructose => D-Fructose 6-phosphate. ATP + D-Fructose <=> ADP + D-Fructose 6-phosphate (R00760, EC 2.7.1.4). Catalysed by fructokinase: yajF (BN855_3880).
* Sucrose => Sucrose 6-phosphate. Sucrose + Protein N(pi)-phospho-L-histidine <=> Sucrose 6-phosphate + Protein histidine (R00811, EC 2.7.1.211). Catalysed by sucrose PTS system EIIBCA or EIIBC component: BN855_26600.
* UDP-glucose => Cellulose. UDP-glucose + Cellulose <=> UDP + Cellulose (R02889, EC 2.4.1.12). Catalysed by cellulose synthase (UDP-forming): celA2 (BN855_36980).
* beta-D-Glucoside => D-Glucose. beta-D-Glucoside + H2O <=> D-Glucose + ROH (R03527, EC 3.2.1.21). Catalysed by beta-glucosidase: BN855_22560.

## Compounds on the reference map, across all species
UDP-glucose; D-Glucose; D-Fructose 6-phosphate; Sucrose; D-Glucose 6-phosphate; D-Fructose; D-Glucose 1-phosphate; Cellobiose; Maltose; Isomaltose; Starch; Dextran; GDP-glucose; ADP-glucose; CDP-glucose; beta-D-Glucose 1-phosphate; alpha,alpha'-Trehalose 6-phosphate; Amylose; Dextrin; Cellulose; beta-D-Glucoside; 1,3-beta-D-Glucan; Cyclomaltodextrin; alpha,alpha-Trehalose; alpha-D-Glucose 1,6-bisphosphate; Levanbiose; Cellodextrin; Maltodextrin; Sucrose 6'-phosphate; Maltose 6'-phosphate; (2,1-beta-D-Fructosyl)n; 6-Phospho-beta-D-glucosyl-(1,4)-D-glucose; 3-Ketosucrose; Levan; 1-alpha-D-[(1->4)-alpha-D-Glucosyl](n-1)-alpha-D-glucopyranoside; Sucrose 6-phosphate; alpha-Maltose 1-phosphate

## Modules complete in this genome
* Trehalose biosynthesis, D-glucose-1P => trehalose (M00565)
* Glycogen degradation, glycogen => glucose-6P (M00855)
* Glycogen biosynthesis, glucose-1P => glycogen/starch (M00854)

## Related pathways
* Glycolysis / Gluconeogenesis; Amino sugar and nucleotide sugar metabolism
